skm_prot (Jeanne-Got/conquests): genome-scale metabolic model of an organism or community that the file does not name
File skm_prot.xml in the GitHub repository Jeanne-Got/conquests.

The model has 3110 reactions, 2225 metabolites and 1021 genes. Metabolites by compartment: cytoplasm 706, mitochondrion 513, extracellular space 302, peroxisome 244, endoplasmic reticulum 189, Golgi apparatus 116, lysosome 101, nucleus 53, mitochondrial intermembrane space 1.
The model file names no subsystems; reactions are grouped by the subsystem or pathway that their identifiers have in BiGG, VMH, KEGG or MetaCyc, so a group may be only a fragment of its pathway.

Subsystems (reactions, genes):
- Transport, extracellular: 697, 110
- Fatty acid oxidation: 370, 51
- Reactions with no subsystem: 247, 140
- Exchange and demand reactions: 144, 0
- Exchange/demand reaction: 129, 0
- Transport, Mitochondrial: 107, 23
- Carnitine shuttle: 76, 6
- Keratan sulfate degradation: 74, 10
- Transport, Peroxisomal: 70, 8
- Keratan sulfate biosynthesis: 59, 21
- EICOSANOID METABOLISM: 59, 33
- Transport: 59, 19
- N-Glycan biosynthesis: 52, 20
- Nucleotides: 51, 18
- Transport, Endoplasmic Reticular: 48, 3
- Nucleotide Salvage Pathway: 32, 64
- Drug metabolism: 31, 11
- Valine, leucine, and isoleucine metabolism: 27, 31
- Fatty acid activation: 27, 7
- Bile acid synthesis: 27, 22
- Transport, Nuclear: 27, 0
- Inositol phosphate metabolism: 26, 55
- Transport, Lysosomal: 26, 23
- Glycolysis / Gluconeogenesis: 25, 41
- Cholesterol metabolism: 25, 14
- Bile Acid Biosynthesis: 20, 10
- Cofactor and Prosthetic Group Biosynthesis: 20, 20
- Alternate Carbon Metabolism: 19, 37
- Transport, Golgi Apparatus: 18, 5
- Tyrosine metabolism: 17, 28
- Sphingolipid metabolism: 17, 18
- Fatty Acid Metabolism: 16, 9
- Glycerophospholipid metabolism: 16, 31
- Cysteine Metabolism: 15, 10
- Citric Acid Cycle: 15, 19
- Ubiquinone Biosynthesis: 14, 4
- Starch and sucrose metabolism: 14, 18
- Arginine and proline metabolism: 13, 10
- Pyruvate metabolism: 13, 34
- Fructose and mannose metabolism: 13, 20
- Lysine metabolism: 12, 8
- N-Glycan Degradation: 11, 10
- Fatty acid synthesis: 10, 10
- beta-Alanine metabolism: 9, 18
- Folate Metabolism: 9, 16
- NAD Metabolism: 9, 10
- Oxidative Phosphorylation: 9, 93
- VITAMIN A METABOLISM: 9, 13
- Alanine and Aspartate Metabolism: 8, 10
- Pentose and glucuronate interconversions: 7, 4
- Aminosugar metabolism: 7, 8
- Purine and Pyrimidine Biosynthesis: 7, 10
- Triacylglycerol Synthesis: 7, 21
- Urea cycle/amino group metabolism: 7, 11
- O-Glycan biosynthesis: 7, 20
- Fatty acid oxidation, peroxisome: 7, 7
- COA SYNTHESIS: 7, 9
- Pyrimidine catabolism: 6, 6
- Propanoate metabolism: 6, 16
- Purine metabolism: 6, 4
- Methionine and cysteine metabolism: 6, 12
- Steroid biosynthesis: 6, 7
- ROS Detoxification: 6, 3
- Cell Envelope Biosynthesis: 6, 12
- Glutathione metabolism: 6, 10
- Purine catabolism: 6, 11
- Pyrimidine synthesis: 6, 4
- ANDROGEN AND ESTROGEN SYNTHESIS AND METABOLISM: 6, 3
- Arachidonic acid metabolism: 6, 4
- Methylglyoxal Metabolism: 5, 6
- Tryptophan metabolism: 5, 10
- Glyoxylate and dicarboxylate metabolism: 5, 12
- Galactose metabolism: 5, 6
- Hyaluronan metabolism: 5, 7
- Phenylalanine metabolism: 5, 11
- PHOSPHATIDYLINOSITOL PHOSPHATE METABOLISM: 5, 3
- Xenobiotics metabolism: 5, 1
- Glutamate metabolism: 4, 6
- Glycine, serine and threonine metabolism: 4, 4
- Blood Group Biosynthesis: 4, 4
- Limonene and pinene degradation: 4, 5
- Fatty acid elongation: 4, 3
- Heme Biosynthesis: 4, 2
- Histidine metabolism: 4, 12
- Vitamin B6 metabolism: 4, 1
- Pentose phosphate pathway: 4, 2
- Squalene and cholesterol synthesis: 4, 4
- Butanoate metabolism: 3, 9
- R Group Synthesis: 3, 0
- Ascorbate and aldarate metabolism: 3, 3
- Tyrosine, Tryptophan, and Phenylalanine Metabolism: 3, 3
- Pyrimidine metabolism: 3, 3
- Steroid Metabolism: 3, 5
- UREA CYCLE: 3, 1
- Nucleotide interconversion: 3, 5
- Taurine and hypotaurine metabolism: 2, 1
- Aminosugars metabolism: 2, 2
- Heme Degradation: 2, 4
- C5-Branched dibasic acid metabolism: 2, 3
- Methionine Metabolism: 2, 4
- Vitamin D: 2, 0
- CoA Catabolism: 2, 4
- Glycosphingolipid metabolism: 2, 0
- LINOLEATE METABOLISM: 2, 1
- Transport, mitochondria: 2, 0
- Murein Recycling: 1, 1
- Vitamin B2 metabolism: 1, 4
- Nucleotide Metabolism: 1, 2
- Polyprenyl Metabolism: 1, 0
- Riboflavin metabolism: 1, 2
- Methane metabolism: 1, 1
- Glyoxylate Metabolism: 1, 1
- Nitrogen metabolism: 1, 10
- Anaplerotic Reactions: 1, 2
- CoA Biosynthesis: 1, 1
- Redox Metabolism: 1, 2
- Alternate Carbon and Nitrogen source, Dipeptide Metabolism: 1, 1
- Porphyrin and chlorophyll metabolism: 1, 1
- Transport, Glycosomal: 1, 0
- D-Alanine metabolism: 1, 2
- Secondary transporters: 1, 0
- Transport of unknown mechanism: 1, 0

Biomass reaction protein component of biomass: 0.71619 L-alanine + 0.508867 L-argininium(1+) + 0.395779 L-asparagine + 0.499448 L-aspartate(1-) + 29.2504 ATP(4-) + 0.0659646 L-cysteine + 0.461756 L-glutamine + 0.546558 L-glutamate(1-) + 0.7633 glycine + 29.2504 water + 0.179051 L-histidine + 0.405212 L-isoleucine + 0.77272 L-leucine + 0.838683 L-lysinium(1+) + 0.216742 L-methionine + 0.367521 L-phenylalanine + 0.584249 L-proline + 0.555992 L-serine + 0.442904 L-threonine + 0.018847 L-tryptophan + 0.226161 L-tyrosine + 0.499448 L-valine => 29.2504 ADP(3-) + protein component of biomass + 29.2504 proton + 29.2504 hydrogenphosphate

Biomass reaction lipid component of biomass: 0.21032 cholesterol + 0.120186 cardiolipin + 0.240361 1-phosphatidyl-1D-myo-inositol(1-) + 1.59237 phosphatidylcholine + 0.570866 phosphatidylethanolamine + 0.0300412 phosphatidylglycerol(1-) + 0.0600928 phosphatidyl-L-serine(1-) + 0.180268 sphingomyelin d18:1(1+) => lipid component of biomass